1380767.3 (emmamglass/PATHGENN): Pyruvate metabolism
Organism: Campylobacter jejuni subsp. jejuni 00-2426
10 reactions and 10 genes.
The model file names no subsystems; reactions are grouped by the subsystem or pathway that their identifiers have in BiGG, VMH, KEGG or MetaCyc, so a group may be only a fragment of its pathway.
The model names genes by KEGG entries, such as laca:LAC1533_1324. These are probably homologs, not this organism's own genes.

- H2O + Acetylphosphate -> Phosphate + Acetate + H+ in the cytosol. Acylphosphatase (EC 3.6.1.7), encoded by laca:LAC1533_1324.
- ATP + Acetate -> Acetyl adenylate + PPi in the cytosol. ATP:acetate adenylyltransferase (EC 6.2.1.1), encoded by cje:Cj1537c.
- CoA + Acetyl adenylate <-> AMP + Acetyl-CoA + H+ in the cytosol. Acetyl Adenylate:Coa Acetyltransferase (EC 6.2.1.1), encoded by cje:Cj1537c.
- (R)-S-Lactoylglutathione + H2O <-> D-Lactate + GSH + H+ in the cytosol. Glyoxalase Ii (EC 3.1.2.6), encoded by mzi:HWN40_06385 or cjb:BN148_0809c or crs:FQB35_10115.
- NAD + L-Malate <-> NADH + CO2 + Pyruvate in the cytosol. 'malic' enzyme (EC 1.1.1.38, 1.1.1.39), encoded by cje:Cj1287c.
- H2O + ATP + Pyruvate -> Phosphate + AMP + Phosphoenolpyruvate + 3 H+ in the cytosol. ATP:pyruvate, water phosphotransferase (EC 2.7.9.2), encoded by suo:SSU12_0855.
- NTP + Pyruvate <-> NDP + Phosphoenolpyruvate + H+ in the cytosol. NTP:pyruvate O2-phosphotransferase (EC 2.7.1.40), encoded by cje:Cj0392c.
- 2-Oxopropanal + H2O + NAD <-> NADH + Pyruvate + 2 H+ in the cytosol. Aldehyde Dehydrogenase (EC 1.2.1.22, 1.2.1.23, 1.2.1.3), encoded by cjs:CJS3_0481.
- FAD + L-Malate <-> Oxaloacetate + FADH2 in the cytosol. (S)-Malate:(acceptor) oxidoreductase (EC 1.1.5.4), encoded by cje:Cj0393c.
- L-Lactaldehyde + H2O + NAD <-> NADH + 2 H+ + L-Lactate in the cytosol. (S)-lactaldehyde:NAD+ oxidoreductase (EC 1.2.1.-, 1.2.1.21, 1.2.1.22), encoded by cjs:CJS3_0481.

Genes: suo:SSU12_0855, laca:LAC1533_1324, mzi:HWN40_06385, cjb:BN148_0809c, crs:FQB35_10115, cje:Cj1537c, cje:Cj1287c, cje:Cj0392c, cje:Cj0393c, cjs:CJS3_0481